One subsystem of 525283.9 (emmamglass/Bacterial_Pathogens_GENRE_Database), a genome-scale metabolic model of Fusobacterium nucleatum subsp. nucleatum ATCC 23726: 13 reactions and 13 genes.
The model file names no subsystems; reactions are grouped by the subsystem or pathway that their identifiers have in BiGG, VMH, KEGG or MetaCyc, so a group may be only a fragment of its pathway.
Gene identifiers with a prefix, such as fnu:FN0009, appear to be sequence matches in KEGG and can belong to other species.

1. L-Aspartate Oxidase, EC 1.4.3.16
   O2 + L-Aspartate → H2O2 + Iminoaspartate  (cytosol)
   Genes: fnu:FN0009

2. Quinolinate Synthase, EC 2.5.1.72
   Glycerone-phosphate + Iminoaspartate → 2 H2O + Phosphate + H+ + Quinolinate  (cytosol)
   Genes: fus:HMPREF0409_01958

3. Rxnbwi-19.X, EC 2.7.1.23
   ATP + NAD ⇌ NADP + ADP + H+  (cytosol)
   Genes: fnu:FN0267

4. ATP:N-ribosylnicotinamide 5'-phosphotransferase, EC 2.7.1.22
   N-Ribosylnicotinamide + ATP ⇌ ADP + H+ + Nicotinamide ribonucleotide  (cytosol)
   Genes: smf:Smon_0517

5. Atp:Nicotinamide-Nucleotide Adenylyltransferase, Nucleus, EC 2.7.7.1, 2.7.7.18
   Nicotinamide ribonucleotide + ATP ⇌ NAD + PPi  (cytosol)
   Genes: clt:CM240_1495 or smf:Smon_0517 or fnu:FN1132

6. Nicotinamide-D-ribonucleotide amidohydrolase, EC 3.5.1.42
   H2O + Nicotinamide ribonucleotide ⇌ NH3 + Nicotinate ribonucleotide  (cytosol)
   Genes: fnu:FN1929

7. Nicotinate Phosphoribosyltransferase, EC 2.4.2.11
   Nicotinate ribonucleotide + PPi ⇌ Niacin + PRPP  (cytosol)
   Genes: aaxa:NCTC10138_01451 or fnu:FN0348

8. Nicotinate D-ribonucleoside:orthophosphate ribosyltransferase, EC 2.4.2.1
   Nicotinate D-ribonucleoside + Phosphate ⇌ H+ + Niacin + Ribose 1-phosphate  (cytosol)
   Genes: apv:Apar_0977 or fnu:FN0435

9. Nicotinamide amidohydrolase, EC 3.5.1.19, 3.5.1.4
   H2O + Nicotinamide ⇌ Niacin + NH3  (cytosol)

10. N-Ribosylnicotinamide:orthophosphate ribosyltransferase, EC 2.4.2.1
   Phosphate + N-Ribosylnicotinamide ⇌ Nicotinamide + H+ + Ribose 1-phosphate  (cytosol)
   Genes: apv:Apar_0977 or fnu:FN0435

11. Atp:Nicotinamide-Nucleotide Adenylyltransferase, Nucleus, EC 2.7.7.1, 2.7.7.18
   ATP + Nicotinate ribonucleotide → Deamido-NAD + PPi  (cytosol)
   Genes: clt:CM240_1495 or smf:Smon_0517 or fnu:FN1132

12. Nad(+) Synthetase, EC 6.3.1.5, 6.3.5.1
   ATP + NH3 + Deamido-NAD → NAD + PPi + AMP + 2 H+  (cytosol)
   Genes: fnu:FN1202

13. 2,3-Dimethylmalate pyruvate-lyase, EC 4.1.3.32
   2,3-Dimethylmalate ⇌ Pyruvate + Propionate  (cytosol)
   Genes: tep:TepRe1_0405

Subsystem: Nicotinate and nicotinamide metabolism